33025.13 (emmamglass/ProbioticsAndWomensHealth): Fatty acid biosynthesis
Organism: Phascolarctobacterium faecium
33 reactions and 13 genes.
The model file names no subsystems; reactions are grouped by the subsystem or pathway that their identifiers have in BiGG, VMH, KEGG or MetaCyc, so a group may be only a fragment of its pathway.
Gene identifiers with a prefix, such as jal:BZG29_06345, appear to be sequence matches in KEGG and can belong to other species.

reaction | equation | compartment | EC | gene rule | PMID
Acyl-Coenzyme A Ligase | Palmitate + ATP + CoA → Palmitoyl-CoA + PPi + AMP + H+ | cytosol | 6.2.1.3 | jal:BZG29_06345 or pfac:PFJ30894_00130 or dmi:Desmer_4113 or bgm:CAL15_20670 | -
2enoyl-acp reductase (c4:0) | NAD + Butyryl-ACP ⇌ But-2-enoyl-[acyl-carrier protein] + NADH + 2 H+ | cytosol | 1.3.1.9, 2.3.1.86 | pfac:PFJ30894_01353 | -
Crotonoyl-[Acyl-Carrier-Protein] Hydratase | (R)-3-Hydroxybutanoyl-[acyl-carrier protein] ⇌ H2O + But-2-enoyl-[acyl-carrier protein] | cytosol | 4.2.1.58 | pfac:PFJ30894_00846 | -
C-acyltransferase(decarboxylating, oxoacyl- and enoyl-reducing) | NAD + Myristoyl-ACP ⇌ (2E)-Tetradecenoyl-[acp] + NADH + 2 H+ | cytosol | 1.3.1.9, 2.3.1.86 | pfac:PFJ30894_01353 | -
Fatty-Acid Synthase | HMA ⇌ H2O + (2E)-Tetradecenoyl-[acp] | cytosol | 2.3.1.85, 2.3.1.86, 4.2.1.59 | pfac:PFJ30894_00846 | -
Trans Dodec-2-Enoyl-[Acp] Reductase | NAD + Dodecanoyl-ACP ⇌ (2E)-Dodecenoyl-[acp] + NADH + 2 H+ | cytosol | 1.3.1.9, 2.3.1.86 | pfac:PFJ30894_01353 | -
Fatty-Acid Synthase | D-3-Hydroxydodecanoyl-[acp] ⇌ H2O + (2E)-Dodecenoyl-[acp] | cytosol | 2.3.1.85, 2.3.1.86, 4.2.1.58 | pfac:PFJ30894_00846 | -
2enoyl-acp reductase (c16:0) | NAD + hexadecanoyl-acp ⇌ (2E)-Hexadecenoyl-[acp] + NADH + H+ | cytosol | 1.3.1.9, 2.3.1.86 | pfac:PFJ30894_01353 | -
Fatty-Acid Synthase | R-3-hydroxypalmitoyl-acyl-carrierprotein- + 2 H+ ⇌ H2O + (2E)-Hexadecenoyl-[acp] | cytosol | 2.3.1.85, 2.3.1.86, 4.2.1.61 | pfac:PFJ30894_00846 | -
Trans Oct-2-Enoyl-[Acp] Reductase | NAD + Octanoyl-ACP ⇌ (2E)-Octenoyl-[acp] + NADH + H+ | cytosol | 1.3.1.9, 2.3.1.86 | pfac:PFJ30894_01353 | -
Fatty-Acid Synthase | (R)-3-Hydroxyoctanoyl-[acyl-carrier protein] ⇌ H2O + (2E)-Octenoyl-[acp] | cytosol | 2.3.1.85, 2.3.1.86, 4.2.1.58 | pfac:PFJ30894_00846 | -
2enoyl-acp reductase (c10:0) | NAD + Decanoyl-ACP ⇌ (2E)-Decenoyl-[acp] + NADH + 2 H+ | cytosol | 1.3.1.9, 2.3.1.86 | pfac:PFJ30894_01353 | -
Fatty-Acid Synthase | (R)-3-Hydroxydecanoyl-[acyl-carrier protein] ⇌ H2O + H+ + (2E)-Decenoyl-[acp] | cytosol | 2.3.1.85, 2.3.1.86, 4.2.1.58 | pfac:PFJ30894_00846 | -
Trans Hex-2-Enoyl-[Acp]-Reductase | NAD + Hexanoyl-ACP ⇌ (2E)-Hexenoyl-[acp] + NADH + H+ | cytosol | 1.3.1.9, 2.3.1.86 | pfac:PFJ30894_01353 | -
Fatty-Acid Synthase | D-3-Hydroxyhexanoyl-[acp] ⇌ H2O + (2E)-Hexenoyl-[acp] | cytosol | 2.3.1.85, 2.3.1.86, 4.2.1.58 | pfac:PFJ30894_00846 | -
ACCOACr | ATP + Acetyl-CoA + H2CO3 → Malonyl-CoA + ADP + Phosphate + H+ | cytosol | 6.4.1.2 | hpel:HZS54_22175 | -
FabD | H+ + Malonyl-CoA + ACP ⇌ CoA + Malonyl-acyl-carrierprotein- | cytosol | 2.3.1.39, 2.3.1.85, 2.3.1.86 | pfac:PFJ30894_01266 | -
3-oxo-hexanoyl-[acyl-carrier protein] synthase | Butyryl-ACP + Malonyl-acyl-carrierprotein- ⇌ 3-Oxohexanoyl-[acp] + CO2 + ACP | cytosol | 2.3.1.179, 2.3.1.180, 2.3.1.41 | pfac:PFJ30894_01270 | -
3-Hydroxyhexanoyl-[Acyl-Carrier Protein] Reductase | NADP + D-3-Hydroxyhexanoyl-[acp] ⇌ NADPH + 3-Oxohexanoyl-[acp] | cytosol | 1.1.1.100, 2.3.1.85, 2.3.1.86 | pfac:PFJ30894_00355 or trs:Terro_3821 or pfac:PFJ30894_01267 or vaf:D1115_14235 | -
3-oxoacyl-[acyl-carrier-protein] synthase | Myristoyl-ACP + Malonyl-acyl-carrierprotein- ⇌ 3-oxohexadecanoyl-acp + CO2 + ACP | cytosol | 2.3.1.179, 2.3.1.180, 2.3.1.41 | pfac:PFJ30894_01270 | -
(3R)-3-Hydroxypalmitoyl-[acyl-carrier-protein]:NADP+ oxidoreductase | NADP + 2 H+ + R-3-hydroxypalmitoyl-acyl-carrierprotein- ⇌ NADPH + 3-oxohexadecanoyl-acp | cytosol | 1.1.1.100, 2.3.1.85, 2.3.1.86 | pfac:PFJ30894_00355 or trs:Terro_3821 or pfac:PFJ30894_01267 or vaf:D1115_14235 | -
3-oxo-decanoyl-[acyl-carrier protein] synthase | Octanoyl-ACP + Malonyl-acyl-carrierprotein- ⇌ 3-oxodecanoyl-acp + CO2 + ACP | cytosol | 2.3.1.179, 2.3.1.180, 2.3.1.41 | pfac:PFJ30894_01270 | -
(3R)-3-Hydroxydecanoyl-[acyl-carrier-protein]:NADP+ oxidoreductase | NADP + (R)-3-Hydroxydecanoyl-[acyl-carrier protein] ⇌ NADPH + H+ + 3-oxodecanoyl-acp | cytosol | 1.1.1.100, 2.3.1.85, 2.3.1.86 | pfac:PFJ30894_00355 or trs:Terro_3821 or pfac:PFJ30894_01267 or vaf:D1115_14235 | -
Beta-Ketoacyl-Acp Synthetase | Dodecanoyl-ACP + Malonyl-acyl-carrierprotein- ⇌ 3-oxotetradecanoyl-acp + CO2 + ACP | cytosol | 2.3.1.179, 2.3.1.180, 2.3.1.41 | pfac:PFJ30894_01270 | -
3-Oxo-Meristoyl-[Acyl-Carrier Protein] Reductase | NADP + HMA ⇌ NADPH + 3-oxotetradecanoyl-acp | cytosol | 1.1.1.100, 2.3.1.85, 2.3.1.86 | pfac:PFJ30894_00355 or trs:Terro_3821 or pfac:PFJ30894_01267 or vaf:D1115_14235 | -
3-oxo-octanoyl-[acyl-carrier protein] synthase | Hexanoyl-ACP + H+ + Malonyl-acyl-carrierprotein- ⇌ 3-oxooctanoyl-acp + CO2 + ACP | cytosol | 2.3.1.179, 2.3.1.180, 2.3.1.41 | pfac:PFJ30894_01270 | -
(3R)-3-Hydroxyoctanoyl-[acyl-carrier-protein]:NADP+ oxidoreductase | NADP + (R)-3-Hydroxyoctanoyl-[acyl-carrier protein] ⇌ NADPH + H+ + 3-oxooctanoyl-acp | cytosol | 1.1.1.100, 2.3.1.85, 2.3.1.86 | pfac:PFJ30894_00355 or trs:Terro_3821 or pfac:PFJ30894_01267 or vaf:D1115_14235 | -
Acetoacetyl-[Acyl-Carrier Protein] Synthase | Acetyl-ACP + Malonyl-acyl-carrierprotein- ⇌ Acetoacetyl-ACP + CO2 + ACP | cytosol | 2.3.1.179, 2.3.1.180, 2.3.1.41 | pfac:PFJ30894_01270 | -
(3R)-3-Hydroxybutanoyl-[acyl-carrier protein]:NADP+ oxidoreductase | NADP + (R)-3-Hydroxybutanoyl-[acyl-carrier protein] ⇌ NADPH + Acetoacetyl-ACP | cytosol | 1.1.1.100, 2.3.1.85, 2.3.1.86 | pfac:PFJ30894_00355 or trs:Terro_3821 or pfac:PFJ30894_01267 or vaf:D1115_14235 | -
3-oxo-dodecanoyl-[acyl-carrier protein] synthase | Decanoyl-ACP + Malonyl-acyl-carrierprotein- ⇌ 3-oxododecanoyl-acp + CO2 + ACP | cytosol | 2.3.1.179, 2.3.1.180, 2.3.1.41 | pfac:PFJ30894_01270 | -
3-Oxo-Dodecanoyl-[Acyl-Carrier Protein] Reductase | NADP + D-3-Hydroxydodecanoyl-[acp] ⇌ NADPH + 3-oxododecanoyl-acp | cytosol | 1.1.1.100, 2.3.1.85, 2.3.1.86 | pfac:PFJ30894_00355 or trs:Terro_3821 or pfac:PFJ30894_01267 or vaf:D1115_14235 | -
3-Oxoacyl-[Acyl-Carrier-Protein] Synthase Homolog | hexadecanoyl-acp + H+ + Malonyl-acyl-carrierprotein- ⇌ 3-Oxostearoyl-[acp] + CO2 + ACP | cytosol | 2.3.1.-, 2.3.1.179, 2.3.1.41 | pfac:PFJ30894_01270 | -
fatty-acyl-ACP hydrolase | H2O + Decanoyl-ACP ⇌ H+ + Decanoate + ACP | cytosol | 3.1.2.-, 3.1.2.14 | - | -